AGORA2 Staphylococcus epidermidis VCU118: Galactose metabolism
Organism: Staphylococcus epidermidis VCU118
6 reactions and 11 genes.

- H2O + Lactose 6-phosphate <-> 6-Phospho-D-galactose + beta D-glucose in the cytosol. 6-phospho-beta-galactosidase (EC 3.2.1.85), encoded by WP_002486641.1 or SEVCU118_RS09185.
- 6-Phospho-D-galactose <-> D-Tagatose 6-phosphate in the cytosol. galactose-6-phosphate isomerase (EC 5.3.1.26), encoded by SEVCU118_RS04815 or SEVCU118_RS04820.
- 2-Dehydro-3-deoxy-D-galactonate 6-phosphate <-> Glyceraldehyde 3-phosphate + Pyruvate in the cytosol. 2-dehydro-3-deoxy-6-phosphogalactonate aldolase (EC 4.1.2.21), encoded by WP_002487297.1 or SEVCU118_RS05140 or folB [WP_001832204.1].
- D-Tagatose 1,6-biphosphate <-> Dihydroxyacetone phosphate + Glyceraldehyde 3-phosphate in the cytosol. Tagatose-bisphosphate aldolase (EC 4.1.2.40), encoded by SEVCU118_RS09200.
- D-Glucose 1-phosphate + H+ + UTP <-> Diphosphate + UDPglucose in the cytosol. UTP-Glucose-1-Phosphate Uridylyltransferase (EC 2.7.7.9), encoded by SEVCU118_RS10905 or WP_001831553.1.
- UDPglucose <-> UDP-D-galactose(2-) in the cytosol. UDPglucose 4-Epimerase (EC 5.1.3.2), encoded by WP_002486807.1.

Genes: WP_002486641.1, SEVCU118_RS09185, WP_002487297.1, SEVCU118_RS05140, folB, SEVCU118_RS04815, SEVCU118_RS04820, SEVCU118_RS10905, WP_001831553.1, SEVCU118_RS09200, WP_002486807.1